Phosphonate and phosphinate metabolism in Pseudomonas putida KT2440
Subsystem of m9-EX_glc_e7.44-imipenem_60minContext_Model (extrevaro/e-merlin), a genome-scale metabolic model of Pseudomonas putida KT2440. It holds 3 reactions and 3 genes.
The model file names no subsystems; reactions are grouped by the subsystem or pathway that their identifiers have in BiGG, VMH, KEGG or MetaCyc, so a group may be only a fragment of its pathway.

1. Phosphonoacetate hydrolase (PHNACH)
   H2O + Phosphonoacetate => Acetate + Phosphate  (cytosol)
   Genes: PP_0686

2. 2 aminoethylphosphonate pyruvate transaminase (AEPTA)
   2-Aminoethylphosphonate + Pyruvate <=> L-Alanine + Phosphonoacetaldehyde  (cytosol)
   Genes: PP_2209

3. Phosphonoacetaldehyde hydrolase (PALDP)
   H2O + Phosphonoacetaldehyde => Acetaldehyde + Phosphate  (cytosol)
   Genes: PP_2208

Genes: PP_2208, PP_0686, PP_2209